One subsystem of iJN1463_naringeninB12 (ivanmm25/FLYCOP_tools), a genome-scale metabolic model of Pseudomonas putida KT2440: 63 reactions and 88 genes.
The model file names no subsystems; reactions are grouped by the subsystem or pathway that their identifiers have in BiGG, VMH, KEGG or MetaCyc, so a group may be only a fragment of its pathway.

1. Allantoate amidohydrolase, EC 3.5.3.9
   Allantoate + 2 H+ + 2 H2O → CO2 + 2 Ammonium + (-)-Ureidoglycolate  (cytosol)
   Genes: PP_3530 or PP_0614 or PP_4034

2. Altronate hydrolase, EC 4.2.1.7
   D-Altronate → 2-Dehydro-3-deoxy-D-gluconate + H2O  (cytosol)
   Genes: PP_2834

3. 2-dehydro-3-deoxygluconokinase, EC 2.7.1.178, 2.7.1.45
   2-Dehydro-3-deoxy-D-gluconate + ATP → 2-Dehydro-3-deoxy-D-gluconate 6-phosphate + ADP + H+  (cytosol)
   Genes: PP_3378

4. Arginine deiminase, EC 3.5.3.6
   L-Arginine + H2O → L-Citrulline + Ammonium  (cytosol)
   Genes: PP_1001

5. Cytidine hydrolase, EC 3.2.2.3, 3.2.2.8
   Cytidine + H2O → Cytosine + D-Ribose  (cytosol)
   Genes: PP_2460

6. Ribokinase, EC 2.7.1.15
   ATP + D-Ribose → ADP + H+ + Alpha-D-Ribose 5-phosphate  (cytosol)
   Genes: PP_2458

7. Phosphopentomutase, EC 5.4.2, 5.4.2.2, 5.4.2.7
   Alpha-D-Ribose 1-phosphate ⇌ Alpha-D-Ribose 5-phosphate  (cytosol)
   Genes: PP_1777 or PP_5288

8. Fructose-1-phosphate kinase, EC 2.7.1.56
   ATP + D-Fructose 1-phosphate → ADP + D-Fructose 1,6-bisphosphate + H+  (cytosol)
   Genes: PP_0794

9. Glycerol-2-phosphate phosphatase, EC 3.1.3.19
   Glycerol 2-phosphate + H2O → Glycerol + Phosphate  (cytosol)
   Genes: PP_0838

10. Glycerol kinase, EC 2.7.1.30
   ATP + Glycerol → ADP + H+ + Glycerol 3-phosphate  (cytosol)
   Genes: PP_1075

11. Glycerol-3-phosphate dehydrogenase (NADP), EC 1.1.1.94
   Glycerol 3-phosphate + Nicotinamide adenine dinucleotide phosphate ⇌ Dihydroxyacetone phosphate + H+ + Nicotinamide adenine dinucleotide phosphate - reduced  (cytosol)
   Genes: PP_4169

12. Alcohol dehydrogenase (glycerol), EC 1.1.1.21, 1.1.1.72
   D-Glyceraldehyde + H+ + Nicotinamide adenine dinucleotide - reduced ⇌ Glycerol + Nicotinamide adenine dinucleotide  (cytosol)
   Genes: PP_0545 or PP_2694 or PP_1616

13. Galactarate dehydratase, EC 4.2.1.42
   D-Galactarate → 5-Dehydro-4-deoxy-D-glucarate + H2O  (cytosol)
   Genes: PP_3601

14. Gamma-glutamyl-gamma-aminobutyric acid hydrolase, EC 3.5.1.94
   Gamma-glutamyl-gamma aminobutyric acid + H2O → 4-Aminobutanoate + L-Glutamate  (cytosol)
   Genes: PP_3598 or PP_5298 or PP_2179 or PP_1842

15. Gamma glutamyl putrescine synthase, EC 6.3.1.11
   ATP + L-Glutamate + Putrescine → ADP + Gamma-glutamyl-putrescine + H+ + Phosphate  (cytosol)
   Genes: PP_3148 or PP_4399 or PP_4547 or PP_5183 or PP_5184 or PP_5299 or PP_2178

16. Gamma glutamyl putrescine oxidase
   Gamma-glutamyl-putrescine + H2O + O2 → Gamma-glutamyl-gamma-butyraldehyde + Hydrogen peroxide + Ammonium  (cytosol)
   Genes: PP_2448 or PP_3146 or PP_4548 or PP_4020 or PP_5273

17. Glucarate dehydratase, EC 4.2.1.40
   D-Glucarate → 5-Dehydro-4-deoxy-D-glucarate + H2O  (cytosol)
   Genes: PP_4757

18. Hydroxypyruvate reductase (NADH), EC 1.1.1.26, 1.1.1.29, 1.1.1.81
   H+ + Hydroxypyruvate + Nicotinamide adenine dinucleotide - reduced ⇌ (R)-Glycerate + Nicotinamide adenine dinucleotide  (cytosol)
   Genes: PP_0762

19. Tartronate semialdehyde reductase, EC 1.1.1, 1.1.1.60
   2-Hydroxy-3-oxopropanoate + H+ + Nicotinamide adenine dinucleotide - reduced ⇌ (R)-Glycerate + Nicotinamide adenine dinucleotide  (cytosol)
   Genes: PP_4299

20. Gluconokinase, EC 2.7.1.12
   ATP + D-Gluconate → 6-Phospho-D-gluconate + ADP + H+  (cytosol)
   Genes: PP_3416

21. Hydroxypyruvate isomerase, EC 5.3.1.22
   Hydroxypyruvate ⇌ 2-Hydroxy-3-oxopropanoate  (cytosol)
   Genes: PP_4298

22. Hydroxypyruvate reductase (NADPH), EC 1.1.1, 1.1.1.79, 1.1.1.81
   H+ + Hydroxypyruvate + Nicotinamide adenine dinucleotide phosphate - reduced → (R)-Glycerate + Nicotinamide adenine dinucleotide phosphate  (cytosol)
   Genes: PP_4300

23. Lactaldehyde dehydrogenase, EC 1.2.1.22
   L-Lactaldehyde + H2O + Nicotinamide adenine dinucleotide → 2 H+ + L-Lactate + Nicotinamide adenine dinucleotide - reduced  (cytosol)
   Genes: PP_0545 or PP_2694

24. 3-Methylbutanoyl-CoA:(acceptor) 2,3-oxidoreductase, EC 1.3.8.4, 1.3.8.7, 1.3.99.10
   Flavin adenine dinucleotide oxidized + Isovaleryl-CoA → 3-Methylbut-2-enoyl-CoA + Flavin adenine dinucleotide reduced  (cytosol)
   Genes: PP_4064

25. 2-methylcitrate synthase, EC 2.3.3.5
   H2O + Oxaloacetate + Propanoyl-CoA → 2-Methylcitrate + Coenzyme A + H+  (cytosol)
   Genes: PP_2335

26. 2-methylcitrate dehydratase, EC 4.2.1.79
   2-Methylcitrate → Cis-2-Methylaconitate + H2O  (cytosol)
   Genes: PP_2338

27. 2-methylisocitrate dehydratase, EC 4.2.1.99
   Cis-2-Methylaconitate + H2O ⇌ Methylisocitrate  (cytosol)
   Genes: PP_2336

28. Methylisocitrate lyase, EC 4.1.3.30
   Methylisocitrate ⇌ Succinate + Pyruvate  (cytosol)
   Genes: PP_2334

29. Propanoyl-CoA: succinate CoA-transferase, EC 2.8.3.1
   Propanoyl-CoA + Succinate → Propionate (n-C3:0) + Succinyl-CoA  (cytosol)
   Genes: PP_0154

30. 2-oxopent-4-enoate hydratase, EC 4.2.1.80
   2-Oxopent-4-enoate + H2O → 4-Hydroxy-2-oxopentanoate  (cytosol)
   Genes: pWW0_094

31. 4-hydroxy-2-oxopentanoate aldolase, EC 4.1.2, 4.1.2.n4, 4.1.3.39
   4-Hydroxy-2-oxopentanoate → Acetaldehyde + Pyruvate  (cytosol)
   Genes: pWW0_092

32. Aldehyde dehydrogenase (acetaldehyde, NADP), EC 1.2.1.-, 1.2.1.4, 1.2.1.5
   Acetaldehyde + H2O + Nicotinamide adenine dinucleotide phosphate → Acetate + 2 H+ + Nicotinamide adenine dinucleotide phosphate - reduced  (cytosol)
   Genes: PP_2492

33. Aldehyde dehydrogenase (acetaldehyde, NAD), EC 1.2.1.3, 1.2.1.5
   Acetaldehyde + H2O + Nicotinamide adenine dinucleotide → Acetate + 2 H+ + Nicotinamide adenine dinucleotide - reduced  (cytosol)
   Genes: PP_2589 or PP_0545 or PP_2694

34. Phosphoglycolate phosphatase, EC 3.1.3.18
   2-Phosphoglycolate + H2O → Glycolate + Phosphate  (cytosol)
   Genes: PP_0416 or PP_1764

35. Phosphoglucomutase, EC 5.4.2.2, 5.4.2.5, 5.4.2.8
   D-Glucose 1-phosphate ⇌ D-Glucose 6-phosphate  (cytosol)
   Genes: PP_1777 or PP_5288 or PP_3578

36. Phosphomannomutase, EC 5.4.2.8
   D-Mannose 1-phosphate ⇌ D-Mannose 6-phosphate  (cytosol)
   Genes: PP_1777 or PP_5288

37. Mannose-6-phosphate isomerase, EC 5.3.1.8
   D-Mannose 6-phosphate ⇌ D-Fructose 6-phosphate  (cytosol)
   Genes: PP_1277 or PP_1776

38. Phosphate acetyltransferase, EC 2.3.1.222, 2.3.1.8
   Phosphate + Propanoyl-CoA → Coenzyme A + Propanoyl phosphate  (cytosol)
   Genes: PP_0774

39. Ribose 1-phosphokinase
   ATP + Alpha-D-Ribose 1-phosphate → ADP + H+ + D-Ribose 1,5-bisphosphate  (cytosol)

40. Ribose-1,5-bisphosphokinase, EC 2.7.4.23
   ATP + D-Ribose 1,5-bisphosphate → ADP + 5-Phospho-alpha-D-ribose 1-diphosphate  (cytosol)
   Genes: PP_4469

41. Taurine dioxygenase, EC 1.14.11.17
   2-Oxoglutarate + O2 + Taurine → Aminoacetaldehyde + CO2 + H+ + Sulfite + Succinate  (cytosol)
   Genes: PP_0230 or PP_0169

42. UDPglucose 4-epimerase, EC 5.1.3.2
   UDPglucose ⇌ UDPgalactose  (cytosol)
   Genes: PP_3129 or PP_0551 or PP_1803

43. Uridine hydrolase, EC 3.2.2.3
   H2O + Uridine → D-Ribose + Uracil  (cytosol)
   Genes: PP_2460

44. Acyl-CoA dehydrogenase (pentanoyl-CoA)
   Flavin adenine dinucleotide oxidized + Pentanoyl-CoA ⇌ Flavin adenine dinucleotide reduced + Pent-2-enoyl-CoA  (cytosol)
   Genes: PP_1893 or PP_2216

45. 2-hydroxyethyldisulfide reductase
   2 Reduced glutathione + 2-hydroxyethyldisulfide → Oxidized glutathione + 2 Mercaptoethanol  (cytosol)
   Genes: PP_2933

46. NADPH-dependent curcumin reductase
   H+ + Nicotinamide adenine dinucleotide phosphate - reduced + Curcumin → Nicotinamide adenine dinucleotide phosphate + Dihydrocurcumin  (cytosol)
   Genes: PP_2476

47. NADPH-dependent dihydrocurcumin reductase
   H+ + Nicotinamide adenine dinucleotide phosphate - reduced + Dihydrocurcumin → Nicotinamide adenine dinucleotide phosphate + Tetrahydrocurcumin  (cytosol)
   Genes: PP_2476

48. Arabinose-5-phosphate isomerase, EC 5.3.1.13
   D-Ribulose 5-phosphate ⇌ D-Arabinose 5-phosphate  (cytosol)
   Genes: PP_0957 or PP_1806

49. Adenosine hydrolase, EC 3.2.2.1, 3.2.2.7, 3.2.2.8
   Adenosine + H2O → Adenine + D-Ribose  (cytosol)
   Genes: PP_2460

50. Aldehyde dehydrogenase (phenylacetaldehyde, NAD), EC 1.2.1.39, 1.2.1.5
   H2O + Nicotinamide adenine dinucleotide + Phenylacetaldehyde → 2 H+ + Nicotinamide adenine dinucleotide - reduced + Phenylacetic acid  (cytosol)
   Genes: PP_2680 or (PP_3463 and PP_3464 and PP_3465)

51. Phenylacetate-CoA ligase, EC 6.2.1.30
   ATP + Coenzyme A + Phenylacetic acid → AMP + Diphosphate + Phenylacetyl-CoA  (cytosol)
   Genes: PP_3279

52. Ring 1,2-phenylacetyl-CoA epoxidase (NADPH)
   H+ + O2 + Nicotinamide adenine dinucleotide phosphate - reduced + Phenylacetyl-CoA → H2O + Nicotinamide adenine dinucleotide phosphate + Ring 1,2-epoxyphenylacetyl-CoA  (cytosol)
   Genes: PP_3274 and PP_3275 and PP_3276 and PP_3277 and PP_3278

53. Ring 1,2-epoxyphenylacetyl-CoA isomerase (oxepin-CoA forming)
   Ring 1,2-epoxyphenylacetyl-CoA ⇌ 2-oxepin-2(3H)-ylideneacetyl-CoA  (cytosol)
   Genes: PP_3283

54. Oxepin-CoA hydrolase/ 3-oxo-5,6-dehydrosuberyl-CoA semialdehyde dehydrogenase (NADP+)
   2-oxepin-2(3H)-ylideneacetyl-CoA + 2 H2O + Nicotinamide adenine dinucleotide phosphate → 3-oxo-5,6-dehydrosuberyl-CoA + 2 H+ + Nicotinamide adenine dinucleotide phosphate - reduced  (cytosol)
   Genes: PP_3270

55. 3-oxo-5,6-dehydrosuberyl-CoA thiolase, EC 2.3.1.223
   3-oxo-5,6-dehydrosuberyl-CoA + Coenzyme A → 2,3-dehydroadipyl-CoA + Acetyl-CoA  (cytosol)
   Genes: PP_3283 and PP_3280

56. 2,3-dehydroadipyl-CoA hydratase, EC 4.2.1.17
   2,3-dehydroadipyl-CoA + H2O ⇌ (3S)-3-Hydroxyadipyl-CoA  (cytosol)
   Genes: PP_3284

57. 3-hydroxyadipyl-CoA dehydrogenase (NAD+), EC 1.1.1.157, 1.1.1.35
   (3S)-3-Hydroxyadipyl-CoA + Nicotinamide adenine dinucleotide ⇌ H+ + Nicotinamide adenine dinucleotide - reduced + 3-Oxoadipyl-CoA  (cytosol)
   Genes: PP_3282

58. Aldehyde dehydrogenase (propanal, NADP)
   H2O + Nicotinamide adenine dinucleotide phosphate + Propanal → 2 H+ + Nicotinamide adenine dinucleotide phosphate - reduced + Propionate (n-C3:0)  (cytosol)

59. Aldehyde dehydrogenase (butanal, NAD)
   Butanal + H2O + Nicotinamide adenine dinucleotide → Butyrate (n-C4:0) + 2 H+ + Nicotinamide adenine dinucleotide - reduced  (cytosol)

60. Maltooligosyltrehalose trehalohydrolase (maltosyltrehalose)
   H2O + Maltosyltrehalose → Maltose + Trehalose  (cytosol)
   Genes: PP_4051

61. Maltose trehalose isomerase, EC 5.4.99.16
   Trehalose ⇌ Maltose  (cytosol)
   Genes: PP_4059 or PP_2918

62. Amylomaltase (maltotriose), EC 2.4.1.25
   Maltose + Maltotriose ⇌ D-Glucose + Maltotetraose  (cytosol)
   Genes: PP_4052

63. Maltooligosyltrehalose synthase (maltotetraose)
   Maltotetraose → Maltosyltrehalose  (cytosol)
   Genes: PP_4053

Subsystem: Alternate Carbon Metabolism